GCA_003479805.1 (dienerlab/2026_strain_course): uracil degradation I (reductive)
Organism: an organism or community that the file does not name
3 reactions and 2 genes.

1. 5,6-Dihydrouracil:NADP+ oxidoreductase, EC 1.3.1.2
   NADP + Hydrouracil <=> H+ + NADPH + Uracil  (cytosol)
   Genes: QUHV01000010_1_32 or QUHV01000018_1_22

2. 5,6-Dihydrothymine:NADP+ oxidoreductase, EC 1.3.1.2
   NADP + Dihydrothymine <=> H+ + NADPH + Thymine  (cytosol)
   Genes: QUHV01000010_1_32 or QUHV01000018_1_22

3. 5,6-dihydro-5-fluorouracil:NADP+ 5-oxidoreductase, EC 1.3.1.2
   H+ + NADPH + 5-FU <=> NADP + 5-Fluorodihydrouracil  (cytosol)
   Genes: QUHV01000010_1_32 or QUHV01000018_1_22